Metabolic pathways - Pseudomonas knackmussii (part 6 of 10)
KEGG pathway pkc01100
Organism: Pseudomonas knackmussii (Prokaryotes > Bacteria > other Gammaproteobacteria > Pseudomonas)
Projected from a reference pathway through KEGG orthologs, so not all of it need apply to this organism.

Phenylacetate degradation, phenylaxetate => acetyl-CoA/succinyl-CoA (module M00878, partly present)
Step 8: (3S)-3-Hydroxyadipyl-CoA <=> 3-Oxoadipyl-CoA. (3S)-3-Hydroxyadipyl-CoA + NAD+ <=> 3-Oxoadipyl-CoA + NADH + H+ (R06941, EC 1.1.1.157, 1.1.1.35). Catalysed by 3-hydroxybutyryl-CoA dehydrogenase: paac1 (PKB_0044), paaH (PKB_2692), hbd (PKB_2721); 3-hydroxyacyl-CoA dehydrogenase / enoyl-CoA hydratase / 3-hydroxybutyryl-CoA epimerase: PKB_1920; 3-hydroxyacyl-CoA dehydrogenase / enoyl-CoA hydratase / 3-hydroxybutyryl-CoA epimerase / enoyl-CoA isomerase: fadB.
Step 9: 3-Oxoadipyl-CoA <=> Succinyl-CoA. Succinyl-CoA + Acetyl-CoA <=> CoA + 3-Oxoadipyl-CoA (R00829, EC 2.3.1.16). Catalysed by acetyl-CoA acyltransferase: fada9, paaj3, fada3, fada5, fada7.

C5 isoprenoid biosynthesis, non-mevalonate pathway (module M00096, partly present)
Step 1: D-Glyceraldehyde 3-phosphate + Pyruvate <=> 1-Deoxy-D-xylulose 5-phosphate. Pyruvate + D-Glyceraldehyde 3-phosphate <=> 1-Deoxy-D-xylulose 5-phosphate + CO2 (R05636, EC 2.2.1.7). Catalysed by 1-deoxy-D-xylulose-5-phosphate synthase: dxs (PKB_0834).
Step 2: 1-Deoxy-D-xylulose 5-phosphate <=> 2-C-Methyl-D-erythritol 4-phosphate. 2-C-Methyl-D-erythritol 4-phosphate + NADP+ <=> 1-Deoxy-D-xylulose 5-phosphate + NADPH + H+ (R05688, EC 1.1.1.267). Catalysed by 1-deoxy-D-xylulose-5-phosphate reductoisomerase: dxr (PKB_1224).
Step 3: 2-C-Methyl-D-erythritol 4-phosphate <=> 4-(Cytidine 5'-diphospho)-2-C-methyl-D-erythritol. 2-C-Methyl-D-erythritol 4-phosphate + CTP <=> 4-(Cytidine 5'-diphospho)-2-C-methyl-D-erythritol + Diphosphate (R05633, EC 2.7.7.60). Catalysed by 2-C-methyl-D-erythritol 4-phosphate cytidylyltransferase: ispD (PKB_1240).
Step 4: 4-(Cytidine 5'-diphospho)-2-C-methyl-D-erythritol <=> 2-Phospho-4-(cytidine 5'-diphospho)-2-C-methyl-D-erythritol. 4-(Cytidine 5'-diphospho)-2-C-methyl-D-erythritol + ATP <=> 2-Phospho-4-(cytidine 5'-diphospho)-2-C-methyl-D-erythritol + ADP (R05634, EC 2.7.1.148). Catalysed by 4-diphosphocytidyl-2-C-methyl-D-erythritol kinase: ispE (PKB_0857).
Step 5: 2-Phospho-4-(cytidine 5'-diphospho)-2-C-methyl-D-erythritol <=> 2-C-Methyl-D-erythritol 2,4-cyclodiphosphate. 2-Phospho-4-(cytidine 5'-diphospho)-2-C-methyl-D-erythritol <=> 2-C-Methyl-D-erythritol 2,4-cyclodiphosphate + CMP (R05637, EC 4.6.1.12). Catalysed by 2-C-methyl-D-erythritol 2,4-cyclodiphosphate synthase: ispF (PKB_1245).
Step 6: 2-C-Methyl-D-erythritol 2,4-cyclodiphosphate <=> 1-Hydroxy-2-methyl-2-butenyl 4-diphosphate. 2-C-Methyl-D-erythritol 2,4-cyclodiphosphate + 2 Reduced ferredoxin <=> 1-Hydroxy-2-methyl-2-butenyl 4-diphosphate + H2O + 2 Oxidized ferredoxin (R08689, EC 1.17.7.1). Catalysed by (E)-4-hydroxy-3-methylbut-2-enyl-diphosphate synthase: ispG (PKB_1049). Alternatively: 1-Hydroxy-2-methyl-2-butenyl 4-diphosphate + H2O + Oxidized flavodoxin <=> 2-C-Methyl-D-erythritol 2,4-cyclodiphosphate + Reduced flavodoxin (R10859, EC 1.17.7.3). Catalysed by (E)-4-hydroxy-3-methylbut-2-enyl-diphosphate synthase: ispG.
Step 7: 1-Hydroxy-2-methyl-2-butenyl 4-diphosphate <=> Isopentenyl diphosphate. 1-Hydroxy-2-methyl-2-butenyl 4-diphosphate + 2 Reduced ferredoxin + 2 H+ <=> Isopentenyl diphosphate + 2 Oxidized ferredoxin + H2O (R05884, EC 1.17.7.4). Catalysed by 4-hydroxy-3-methylbut-2-en-1-yl diphosphate reductase: ispH (PKB_4797).
Step 8: Isopentenyl diphosphate <=> Dimethylallyl diphosphate. Reaction R01123. No gene is listed for this step.

Thiamine biosynthesis, prokaryotes, AIR (+ DXP/glycine) => TMP/TPP (module M00895, partly present)
Step 1: Sulfur-carrier protein <=> Adenylyl-[sulfur-carrier protein]. Reaction R07459. No gene is listed for this step.
Step 2: Adenylyl-[sulfur-carrier protein] <=> Thiocarboxy-[sulfur-carrier protein]. [Enzyme]-S-sulfanylcysteine + Adenylyl-[sulfur-carrier protein] + Reduced acceptor <=> AMP + Thiocarboxy-[sulfur-carrier protein] + [Enzyme]-cysteine + Acceptor (R07461, EC 2.8.1.4). Catalysed by tRNA uracil 4-sulfurtransferase: thiI (PKB_5410).
Step 3: New starting compound: Glycine <=> Iminoglycine. Glycine + Oxygen <=> Iminoglycine + Hydrogen peroxide (R07463, EC 1.4.3.19). Catalysed by glycine oxidase: PKB_4788.
Step 4: 1-Deoxy-D-xylulose 5-phosphate + Iminoglycine + Thiocarboxy-[sulfur-carrier protein] <=> 2-[(2R,5Z)-2-Carboxy-4-methylthiazol-5(2H)-ylidene]ethyl phosphate. 1-Deoxy-D-xylulose 5-phosphate + Iminoglycine + Thiocarboxy-[sulfur-carrier protein] <=> 2-[(2R,5Z)-2-Carboxy-4-methylthiazol-5(2H)-ylidene]ethyl phosphate + Sulfur-carrier protein + 2 H2O (R10247, EC 2.8.1.10). Catalysed by thiazole synthase: thiG (PKB_0400).
Step 5: 2-[(2R,5Z)-2-Carboxy-4-methylthiazol-5(2H)-ylidene]ethyl phosphate <=> 2-(2-Carboxy-4-methylthiazol-5-yl)ethyl phosphate. Reaction R09977. No gene is listed for this step.
Step 6: New starting compound: Aminoimidazole ribotide <=> 4-Amino-2-methyl-5-(phosphooxymethyl)pyrimidine. Aminoimidazole ribotide + S-Adenosyl-L-methionine <=> 4-Amino-2-methyl-5-(phosphooxymethyl)pyrimidine + 5'-Deoxyadenosine + L-Methionine + Formate + CO (R03472, EC 4.1.99.17). Catalysed by phosphomethylpyrimidine synthase: thiC (PKB_5287).
Step 7: 4-Amino-2-methyl-5-(phosphooxymethyl)pyrimidine <=> 4-Amino-5-hydroxymethyl-2-methylpyrimidine diphosphate. Reaction R04509 (PKB_0737), as in step 3 of module M00899.
Step 8: 4-Amino-5-hydroxymethyl-2-methylpyrimidine diphosphate + 2-(2-Carboxy-4-methylthiazol-5-yl)ethyl phosphate <=> Thiamin monophosphate. 4-Amino-5-hydroxymethyl-2-methylpyrimidine diphosphate + 2-(2-Carboxy-4-methylthiazol-5-yl)ethyl phosphate <=> Thiamin monophosphate + Diphosphate + CO2 (R10712, EC 2.5.1.3). Catalysed by thiamine-phosphate pyrophosphorylase: thiE.
Step 9: Thiamin monophosphate <=> Thiamin diphosphate. ATP + Thiamin monophosphate <=> ADP + Thiamin diphosphate (R00617, EC 2.7.4.16). Catalysed by thiamine-monophosphate kinase: thiL (PKB_0694).

De novo pyrimidine biosynthesis, glutamine (+ PRPP) => UMP (module M00051, partly present)
Step 1: L-Glutamine <=> Carbamoyl phosphate. 2 ATP + L-Glutamine + HCO3- + H2O <=> 2 ADP + Orthophosphate + L-Glutamate + Carbamoyl phosphate (R00575, EC 6.3.5.5). Catalysed by carbamoyl-phosphate synthase large subunit: carB (PKB_4981); carbamoyl-phosphate synthase small subunit: carA (PKB_4983).
Step 2: Carbamoyl phosphate <=> N-Carbamoyl-L-aspartate. Carbamoyl phosphate + L-Aspartate <=> Orthophosphate + N-Carbamoyl-L-aspartate (R01397, EC 2.1.3.2). Catalysed by aspartate carbamoyltransferase catalytic subunit: pyrB (PKB_0421).
Step 3: N-Carbamoyl-L-aspartate <=> (S)-Dihydroorotate. (S)-Dihydroorotate + H2O <=> N-Carbamoyl-L-aspartate (R01993, EC 3.5.2.3). Catalysed by dihydroorotase: pyrC' (PKB_0420), pyrC (PKB_1443).
Step 4: (S)-Dihydroorotate <=> Orotate. (S)-Dihydroorotate + Quinone <=> Orotate + Hydroquinone (R01868, EC 1.3.5.2). Catalysed by dihydroorotate dehydrogenase: pyrD (PKB_3826).
Step 5: Orotate + 5-Phospho-alpha-D-ribose 1-diphosphate <=> Orotidine 5'-phosphate. Orotidine 5'-phosphate + Diphosphate <=> Orotate + 5-Phospho-alpha-D-ribose 1-diphosphate (R01870, EC 2.4.2.10). Catalysed by orotate phosphoribosyltransferase: pyrE (PKB_5662).
Step 6: Orotidine 5'-phosphate <=> UMP. Orotidine 5'-phosphate <=> UMP + CO2 (R00965, EC 4.1.1.23). Catalysed by orotidine-5'-phosphate decarboxylase: pyrF (PKB_3692).

Arginine biosynthesis, glutamate => acetylcitrulline => arginine (module M00845, partly present)
Step 1: L-Glutamate <=> N-Acetyl-L-glutamate. Acetyl-CoA + L-Glutamate <=> CoA + N-Acetyl-L-glutamate (R00259, EC 2.3.1.1). Catalysed by glutamate N-acetyltransferase / amino-acid N-acetyltransferase: argJ (PKB_4511); amino-acid N-acetyltransferase: argA (PKB_5546); N-acetylglutamate synthase: PKB_4750.
Step 2: N-Acetyl-L-glutamate <=> N-Acetyl-L-glutamate 5-phosphate. ATP + N-Acetyl-L-glutamate <=> ADP + N-Acetyl-L-glutamate 5-phosphate (R02649, EC 2.7.2.8). Catalysed by acetylglutamate kinase: argB (PKB_5659).
Step 3: N-Acetyl-L-glutamate 5-phosphate <=> N-Acetyl-L-glutamate 5-semialdehyde. N-Acetyl-L-glutamate 5-semialdehyde + Orthophosphate + NADP+ <=> N-Acetyl-L-glutamate 5-phosphate + NADPH + H+ (R03443, EC 1.2.1.38). Catalysed by N-acetyl-gamma-glutamyl-phosphate reductase: argC (PKB_4768).
Step 4: N-Acetyl-L-glutamate 5-semialdehyde <=> N-Acetylornithine. Reaction R02283. No gene is listed for this step.
Step 5: N-Acetylornithine + Carbamoyl phosphate <=> N-Acetyl-L-citrulline. Reaction R07245. No gene is listed for this step.
Step 6: N-Acetyl-L-citrulline <=> L-Citrulline. N-Acetyl-L-citrulline + H2O <=> Acetate + L-Citrulline (R09107, EC 3.5.1.16). Catalysed by acetylornithine deacetylase: argE (PKB_5547), PKB_5756.
Step 7: L-Citrulline + L-Aspartate <=> N-(L-Arginino)succinate. Reaction R01954 (argG), as in step 2 of module M00844.
Step 8: N-(L-Arginino)succinate <=> L-Arginine + Fumarate. Reaction R01086 (argH), as in step 3 of module M00844.

Ornithine biosynthesis, glutamate => ornithine (module M00028, partly present)
Step 1: L-Glutamate <=> N-Acetyl-L-glutamate. Reaction R00259 (argJ, argA, PKB_4750), as in step 1 of module M00845.
Step 2: N-Acetyl-L-glutamate <=> N-Acetyl-L-glutamate 5-phosphate. Reaction R02649 (argB), as in step 2 of module M00845.
Step 3: N-Acetyl-L-glutamate 5-phosphate <=> N-Acetyl-L-glutamate 5-semialdehyde. Reaction R03443 (argC), as in step 3 of module M00845.
Step 4: N-Acetyl-L-glutamate 5-semialdehyde <=> N-Acetylornithine. Reaction R02283. No gene is listed for this step.
Step 5: N-Acetylornithine <=> L-Ornithine. N-Acetylornithine + H2O <=> Acetate + L-Ornithine (R00669, EC 3.5.1.16). Catalysed by acetylornithine deacetylase: argE, PKB_5756. Alternatively: N-Acetylornithine + L-Glutamate <=> L-Ornithine + N-Acetyl-L-glutamate (R02282, EC 2.3.1.35). Catalysed by glutamate N-acetyltransferase / amino-acid N-acetyltransferase: argJ.

Formaldehyde assimilation, serine pathway (module M00346, partly present)
Step 1: Glycine <=> L-Serine. Reaction R00945 (glyA1, glyA2), as in step 4 of module M00975.
Step 2: L-Serine <=> Hydroxypyruvate. Reaction R00588. No gene is listed for this step.
Step 3: Hydroxypyruvate <=> D-Glycerate. D-Glycerate + NAD+ <=> Hydroxypyruvate + NADH + H+ (R01388, EC 1.1.1.29, 1.1.1.81). Catalysed by glycerate dehydrogenase: hprA (PKB_4660); glyoxylate/hydroxypyruvate/2-ketogluconate reductase: ghrB (PKB_0945).
Step 4: D-Glycerate <=> 2-Phospho-D-glycerate. D-Glycerate + ATP <=> 2-Phospho-D-glycerate + ADP (R08572, EC 2.7.1.165). Catalysed by glycerate 2-kinase: glxK (PKB_1481); glycerate 2-kinase: ttuD (PKB_1789).
Step 5: 2-Phospho-D-glycerate <=> Phosphoenolpyruvate. Reaction R00658 (eno), as in step 2 of module M00003.
Step 6: Phosphoenolpyruvate <=> Oxaloacetate. Reaction R00345 (ppc), as in step 3 of module M00173.
Step 7: Oxaloacetate <=> (S)-Malate. Reaction R00342. No gene is listed for this step.
Step 8: (S)-Malate <=> L-Malyl-CoA. Reaction R01256. No gene is listed for this step.
Step 9: L-Malyl-CoA <=> Glyoxylate. Reaction R00473. No gene is listed for this step.
Step 10: Glyoxylate <=> Glycine. Reaction R00588. No gene is listed for this step.

Glyoxylate cycle (module M00012, partly present)
Step 1: Acetyl-CoA + Oxaloacetate <=> Citrate. Reaction R00351 (gltA, prpC), as in step 1 of module M00009.
Step 2: Citrate <=> cis-Aconitate. Reaction R01325 (acna1, acnB), as in step 2 of module M00009.
Step 3: cis-Aconitate <=> Isocitrate. Reaction R01900 (acna1, acnB), as in step 2 of module M00009.
Step 4: Isocitrate <=> Glyoxylate. Isocitrate <=> Succinate + Glyoxylate (R00479, EC 4.1.3.1). Catalysed by isocitrate/methylisocitrate lyase: PKB_3392.
Step 5: Acetyl-CoA + Glyoxylate <=> (S)-Malate. (S)-Malate + CoA <=> Acetyl-CoA + H2O + Glyoxylate (R00472, EC 2.3.3.9). Catalysed by malate synthase: glcB (PKB_0496).
Step 6: (S)-Malate <=> Oxaloacetate. Reaction R00342. No gene is listed for this step.

Purine degradation, xanthine => urea (module M00546, partly present)
Step 1: Xanthine <=> Urate. Reaction R02103 (PKB_2027, PKB_5765, xdh1, xdh3), as in step 7 of module M00958.
Step 2: Urate <=> 5-Hydroxyisourate. Reaction R02106 or R09514. No gene is listed for this step.
Step 3: 5-Hydroxyisourate <=> 5-Hydroxy-2-oxo-4-ureido-2,5-dihydro-1H-imidazole-5-carboxylate. 5-Hydroxyisourate + H2O <=> 5-Hydroxy-2-oxo-4-ureido-2,5-dihydro-1H-imidazole-5-carboxylate (R06601, EC 3.5.2.17). Catalysed by 5-hydroxyisourate hydrolase: PKB_3421.
Step 4: 5-Hydroxy-2-oxo-4-ureido-2,5-dihydro-1H-imidazole-5-carboxylate <=> (S)-Allantoin. 5-Hydroxy-2-oxo-4-ureido-2,5-dihydro-1H-imidazole-5-carboxylate <=> (S)-Allantoin + CO2 (R06604, EC 4.1.1.97). Catalysed by 2-oxo-4-hydroxy-4-carboxy-5-ureidoimidazoline decarboxylase: PKB_3423.
Step 5: (S)-Allantoin <=> Allantoate. (S)-Allantoin + H2O <=> Allantoate (R02425, EC 3.5.2.5). Catalysed by allantoinase: cda1 (PKB_3422).
Step 6: Allantoate <=> Urea. Allantoate + H2O <=> (S)-Ureidoglycolate + Urea (R02422, EC 3.5.3.4). Catalysed by allantoicase: alc (PKB_3424).

Dissimilatory nitrate reduction, nitrate => ammonia (module M00530, partly present)
Step 1: Nitrate <=> Nitrite. Reaction R00798 (narg1, narg3, narH, narY, PKB_1961, narv1, narv3, napA, napB), as in step 1 of module M00531. Alternatively: Nitrate + Hydroquinone <=> Nitrite + Quinone + H2O (R09497, EC 1.7.5.1). Catalysed by nitrate reductase / nitrite oxidoreductase, alpha subunit: narg1, narg3; nitrate reductase / nitrite oxidoreductase, beta subunit: narH, narY; nitrate reductase gamma subunit: narv1, narv3. Alternatively: 2 Ferrocytochrome + Nitrate <=> 2 Ferricytochrome + Nitrite + H2O (R03071, EC 1.9.6.1). Catalysed by nitrate reductase (cytochrome): napA.
Step 2: Nitrite <=> Ammonia. Reaction R00787 (PKB_1962, nasD), as in step 2 of module M00531.

C10-C20 isoprenoid biosynthesis, bacteria (module M00364, partly present)
Step 1: Dimethylallyl diphosphate + Isopentenyl diphosphate <=> Geranyl diphosphate. Dimethylallyl diphosphate + Isopentenyl diphosphate <=> Diphosphate + Geranyl diphosphate (R01658, EC 2.5.1.1). Catalysed by geranylgeranyl diphosphate synthase, type II: GGPS1 (PKB_0835).
Step 2: Geranyl diphosphate + Isopentenyl diphosphate <=> trans,trans-Farnesyl diphosphate. Geranyl diphosphate + Isopentenyl diphosphate <=> Diphosphate + trans,trans-Farnesyl diphosphate (R02003, EC 2.5.1.10). Catalysed by geranylgeranyl diphosphate synthase, type II: GGPS1.
Step 3: trans,trans-Farnesyl diphosphate + Isopentenyl diphosphate <=> Geranylgeranyl diphosphate. trans,trans-Farnesyl diphosphate + Isopentenyl diphosphate <=> Diphosphate + Geranylgeranyl diphosphate (R02061, EC 2.5.1.29). Catalysed by geranylgeranyl diphosphate synthase, type II: GGPS1.

GABA biosynthesis, prokaryotes, putrescine => GABA (module M00136, partly present)
Step 1: Putrescine <=> gamma-L-Glutamylputrescine. Reaction R07414. No gene is listed for this step.
Step 2: gamma-L-Glutamylputrescine <=> gamma-Glutamyl-gamma-aminobutyraldehyde. gamma-L-Glutamylputrescine + H2O + Oxygen <=> gamma-Glutamyl-gamma-aminobutyraldehyde + Ammonia + Hydrogen peroxide (R07415, EC 1.4.3.-). Catalysed by gamma-glutamylputrescine oxidase: PKB_0518, puub1 (PKB_1801), PKB_2192, puub3 (PKB_2318), PKB_2450, puub5 (PKB_5646), PKB_5740.
Step 3: gamma-Glutamyl-gamma-aminobutyraldehyde <=> 4-(L-gamma-Glutamylamino)butanoate. gamma-Glutamyl-gamma-aminobutyraldehyde + NAD+ + H2O <=> 4-(L-gamma-Glutamylamino)butanoate + NADH + H+ (R07417, EC 1.2.1.99). Catalysed by 4-(gamma-glutamylamino)butanal dehydrogenase: puuc1 (PKB_0176). Alternatively: gamma-Glutamyl-gamma-aminobutyraldehyde + NADP+ + H2O <=> 4-(L-gamma-Glutamylamino)butanoate + NADPH + H+ (R07418, EC 1.2.1.99). Catalysed by 4-(gamma-glutamylamino)butanal dehydrogenase: puuc1.
Step 4: 4-(L-gamma-Glutamylamino)butanoate <=> 4-Aminobutanoate. Reaction R07419. No gene is listed for this step.

C1-unit interconversion, prokaryotes (module M00140, partly present)
Step 1: Tetrahydrofolate <=> 5,10-Methylenetetrahydrofolate. Reaction R00945 (glyA1, glyA2), as in step 4 of module M00975.
Step 2: 5,10-Methylenetetrahydrofolate <=> 5,10-Methenyltetrahydrofolate. 5,10-Methylenetetrahydrofolate + NADP+ <=> 5,10-Methenyltetrahydrofolate + NADPH (R01220, EC 1.5.1.5). Catalysed by methylenetetrahydrofolate dehydrogenase (NADP+) / methenyltetrahydrofolate cyclohydrolase: folD (PKB_1980).
Step 3: 5,10-Methenyltetrahydrofolate <=> 10-Formyltetrahydrofolate. 5,10-Methenyltetrahydrofolate + H2O <=> 10-Formyltetrahydrofolate + H+ (R01655, EC 3.5.4.9). Catalysed by methylenetetrahydrofolate dehydrogenase (NADP+) / methenyltetrahydrofolate cyclohydrolase: folD.
Step 4: 10-Formyltetrahydrofolate <=> Tetrahydrofolate. Reaction R00943. No gene is listed for this step.

Isoleucine biosynthesis, pyruvate => 2-oxobutanoate (module M00535, partly present)
Step 1: Pyruvate <=> (R)-2-Methylmalate. Reaction R07399. No gene is listed for this step.
Step 2: (R)-2-Methylmalate <=> 2-Methylmaleate. (R)-2-Methylmalate <=> 2-Methylmaleate + H2O (R03896, EC 4.2.1.35). Catalysed by 3-isopropylmalate/(R)-2-methylmalate dehydratase large subunit: leuC; 3-isopropylmalate/(R)-2-methylmalate dehydratase small subunit: leuD.
Step 3: 2-Methylmaleate <=> D-erythro-3-Methylmalate. 2-Methylmaleate + H2O <=> D-erythro-3-Methylmalate (R03898, EC 4.2.1.35). Catalysed by 3-isopropylmalate/(R)-2-methylmalate dehydratase large subunit: leuC; 3-isopropylmalate/(R)-2-methylmalate dehydratase small subunit: leuD.
Step 4: D-erythro-3-Methylmalate <=> 2-Oxobutanoate. 2-Oxobutanoate + CO2 + NADH + H+ <=> D-erythro-3-Methylmalate + NAD+ (R00994, EC 1.1.1.85). Catalysed by 3-isopropylmalate dehydrogenase: leub1.

GABA biosynthesis, eukaryotes, putrescine => GABA (module M00135, partly present)
Step 1: Putrescine <=> N-Acetylputrescine. Reaction R01156. No gene is listed for this step.
Step 2: N-Acetylputrescine <=> N4-Acetylaminobutanal. N-Acetylputrescine + H2O + Oxygen <=> N4-Acetylaminobutanal + Ammonia + Hydrogen peroxide (R04025, EC 1.4.3.4). Catalysed by monoamine oxidase: PKB_0440.
Step 3: N4-Acetylaminobutanal <=> 4-Acetamidobutanoate. N4-Acetylaminobutanal + NAD+ + H2O <=> 4-Acetamidobutanoate + NADH + H+ (R05050, EC 1.2.1.3). Catalysed by aldehyde dehydrogenase (NAD+): PKB_0125, dhas5 (PKB_3294).
Step 4: 4-Acetamidobutanoate <=> 4-Aminobutanoate. Reaction R01987. No gene is listed for this step.

GDP-DDmanHep biosynthesis, sedoheptulose-7P => GDP-DDmanHep (module M01028, partly present)
Step 1: Sedoheptulose 7-phosphate <=> D-glycero-alpha-D-manno-Heptose 7-phosphate (R09769, EC 5.3.1.28). Catalysed by D-sedoheptulose 7-phosphate isomerase: gmhA.
Step 2: D-glycero-alpha-D-manno-Heptose 7-phosphate <=> D-glycero-alpha-D-manno-Heptose 1,7-bisphosphate. Reaction R09770. No gene is listed for this step.
Step 3: D-glycero-alpha-D-manno-Heptose 1,7-bisphosphate <=> D-glycero-alpha-D-manno-Heptose 1-phosphate. D-glycero-alpha-D-manno-Heptose 1,7-bisphosphate + H2O <=> D-glycero-alpha-D-manno-Heptose 1-phosphate + Orthophosphate (R09771, EC 3.1.3.83). Catalysed by D-glycero-D-manno-heptose 1,7-bisphosphate phosphatase: gmhB.
Step 4: D-glycero-alpha-D-manno-Heptose 1-phosphate <=> GDP-D-glycero-alpha-D-manno-heptose. Reaction R09772. No gene is listed for this step.

Dimethylsulfoniopropionate (DMSP) degradation, demethylation pathway, DMSP => methanethiol (module M00990, partly present)
Step 1: S,S-Dimethyl-beta-propiothetin <=> 3-(Methylthio)propanoate. Reaction R10333. No gene is listed for this step.
Step 2: 3-(Methylthio)propanoate <=> 3-(Methylthio)propanoyl-CoA. ATP + 3-(Methylthio)propanoate + CoA <=> AMP + Diphosphate + 3-(Methylthio)propanoyl-CoA (R10820, EC 6.2.1.44). Catalysed by 3-(methylthio)propionyl---CoA ligase: AAE7 (PKB_2301).
Step 3: 3-(Methylthio)propanoyl-CoA <=> 3-(Methylthio)acryloyl-CoA. 3-(Methylthio)propanoyl-CoA + Acceptor <=> 3-(Methylthio)acryloyl-CoA + Reduced acceptor (R11130, EC 1.3.99.41). Catalysed by 3-(methylsulfanyl)propanoyl-CoA dehydrogenase: PKB_0512, PKB_0514, PKB_0515, PKB_2302, PKB_4062, PKB_5527.
Step 4: 3-(Methylthio)acryloyl-CoA <=> Methanethiol + Acetaldehyde. Reaction R10936. No gene is listed for this step.

Further reactions
  (25R)-3alpha,7alpha,12alpha-Trihydroxy-5beta-cholestan-26-oyl-CoA <=> (25S)-3alpha,7alpha,12alpha-Trihydroxy-5beta-cholestan-26-oyl-CoA (R08734, EC 5.1.99.4). Catalysed by alpha-methylacyl-CoA racemase: PKB_1538.
  (25R)-3alpha,7alpha-Dihydroxy-5beta-cholestanoyl-CoA <=> (25S)-3alpha,7alpha-Dihydroxy-5beta-cholestanoyl-CoA (R08739, EC 5.1.99.4). Catalysed by alpha-methylacyl-CoA racemase: PKB_1538.
  3-Hydroxypropionyl-CoA <=> Propenoyl-CoA. 3-Hydroxypropionyl-CoA <=> Propenoyl-CoA + H2O (R03045, EC 4.2.1.17). Catalysed by enoyl-CoA hydratase: paaF; 3-hydroxyacyl-CoA dehydrogenase / enoyl-CoA hydratase / 3-hydroxybutyryl-CoA epimerase: PKB_1920; 3-hydroxyacyl-CoA dehydrogenase / enoyl-CoA hydratase / 3-hydroxybutyryl-CoA epimerase / enoyl-CoA isomerase: fadB.
  Propenoyl-CoA <=> Propanoyl-CoA. Propanoyl-CoA + NADP+ <=> Propenoyl-CoA + NADPH + H+ (R00919, EC 1.3.1.-). Catalysed by acrylyl-CoA reductase (NADPH): yhfP (PKB_2015).
  (3S)-Citramalyl-CoA <=> Acetyl-CoA + Pyruvate (R00237, EC 4.1.3.25). Catalysed by (S)-citramalyl-CoA lyase: PKB_4384.
  3-Oxo-OPC8-CoA <=> OPC6-CoA. OPC6-CoA + Acetyl-CoA <=> CoA + 3-Oxo-OPC8-CoA (R07891, EC 2.3.1.16). Catalysed by acetyl-CoA acyltransferase: fada9, paaj3, fada3, fada5, fada7.
  3-Oxo-OPC6-CoA <=> OPC4-CoA. OPC4-CoA + Acetyl-CoA <=> CoA + 3-Oxo-OPC6-CoA (R07895, EC 2.3.1.16). Catalysed by acetyl-CoA acyltransferase: fada9, paaj3, fada3, fada5, fada7.
  3-Oxo-OPC4-CoA <=> (+)-7-Isojasmonic acid CoA. (+)-7-Isojasmonic acid CoA + Acetyl-CoA <=> CoA + 3-Oxo-OPC4-CoA (R07899, EC 2.3.1.16). Catalysed by acetyl-CoA acyltransferase: fada9, paaj3, fada3, fada5, fada7.
  Homoisocitrate <=> 2-Oxoadipate. Homoisocitrate + NAD+ <=> 2-Oxoadipate + CO2 + NADH + H+ (R01934, EC 1.1.1.87). Catalysed by homoisocitrate dehydrogenase: leub3 (PKB_4900).
  (R)-3-Hydroxybutanoyl-CoA <=> Crotonoyl-CoA. (R)-3-Hydroxybutanoyl-CoA <=> Crotonoyl-CoA + H2O (R03027, EC 4.2.1.55). Catalysed by 3-hydroxybutyryl-CoA dehydratase: phaJ1 (PKB_1522).
  2-Oxoglutarate <=> L-Glutamate. L-Glutamate + NADP+ + H2O <=> 2-Oxoglutarate + Ammonia + NADPH + H+ (R00248, EC 1.4.1.13). Catalysed by glutamate synthase (NADPH) large chain: gltB (PKB_5343); glutamate synthase (NADPH) small chain: gltD (PKB_5342).
  D-Erythrose 4-phosphate + Glycerone phosphate <=> Sedoheptulose 1,7-bisphosphate. Sedoheptulose 1,7-bisphosphate <=> Glycerone phosphate + D-Erythrose 4-phosphate (R01829, EC 4.1.2.13). Catalysed by fructose-bisphosphate aldolase, class II: fba.
  trans-Anhydromevalonate 5-phosphate <=> Isopentenyl phosphate. trans-Anhydromevalonate 5-phosphate <=> Isopentenyl phosphate + CO2 (R12895, EC 4.1.1.126). Catalysed by flavin prenyltransferase: PKB_4882.
  Phosphoenolpyruvate <=> Pyruvate. ATP + Pyruvate <=> ADP + Phosphoenolpyruvate (R00200, EC 2.7.1.40). Catalysed by pyruvate kinase: pykA (PKB_0915), pyk (PKB_1788).
  1,4-Dihydroxy-2-naphthoyl-CoA <=> 1,4-Dihydroxy-2-naphthoate. 1,4-Dihydroxy-2-naphthoyl-CoA + H2O <=> 1,4-Dihydroxy-2-naphthoate + CoA (R07262, EC 3.1.2.28). Catalysed by 1,4-dihydroxy-2-naphthoyl-CoA hydrolase: PKB_1831.
  L-Pipecolate <=> (S)-2,3,4,5-Tetrahydropyridine-2-carboxylate. (S)-2,3,4,5-Tetrahydropyridine-2-carboxylate <=> L-Pipecolate (R08414). Catalysed by L-pipecolate oxidase: PKB_5220.
  L-2-Aminoadipate 6-semialdehyde <=> L-2-Aminoadipate (R13037). Catalysed by L-aminoadipate-semialdehyde dehydrogenase: alh-9 (PKB_5221).
  L-2-Aminoadipate <=> 2-Oxoadipate. L-2-Aminoadipate + 2-Oxoglutarate <=> 2-Oxoadipate + L-Glutamate (R01939, EC 2.6.1.39). Catalysed by 2-aminoadipate transaminase: PKB_1874.
  2-Phosphoglycolate <=> Glycolate. 2-Phosphoglycolate + H2O <=> Glycolate + Orthophosphate (R01334, EC 3.1.3.18). Catalysed by phosphoglycolate phosphatase: PKB_0090, gph1 (PKB_0560), PKB_3745.
  Glycolate + Oxygen <=> Glyoxylate + Hydrogen peroxide (R00475, EC 1.1.3.15). Catalysed by glycolate dehydrogenase FAD-linked subunit: glcD (PKB_5685); glycolate dehydrogenase FAD-binding subunit: glcE (PKB_5684); glycolate dehydrogenase iron-sulfur subunit: glcF (PKB_5683).
  Glyoxylate + L-Glutamate <=> 2-Oxoglutarate + Glycine. Glycine + 2-Oxoglutarate <=> Glyoxylate + L-Glutamate (R00372, EC 2.6.1.-). Catalysed by 2-aminoadipate transaminase: PKB_1874.
  Glyoxylate <=> Glycine. L-Alanine + Glyoxylate <=> Pyruvate + Glycine (R00369, EC 2.6.1.-). Catalysed by 2-aminoadipate transaminase: PKB_1874.
  Hydroxypyruvate <=> D-Glycerate. D-Glycerate + NADP+ <=> Hydroxypyruvate + NADPH + H+ (R01392, EC 1.1.1.79, 1.1.1.81). Catalysed by glyoxylate/hydroxypyruvate/2-ketogluconate reductase: ghrB.
  Uridine <=> alpha-D-Ribose 1-phosphate. Uridine + Orthophosphate <=> Uracil + alpha-D-Ribose 1-phosphate (R01876, EC 2.4.2.2). Catalysed by purine/pyrimidine-nucleoside phosphorylase: PKB_2114.
  Demethylmenaquinol <=> Menaquinol. Demethylmenaquinol + S-Adenosyl-L-methionine <=> Menaquinol + S-Adenosyl-L-homocysteine (R09736, EC 2.1.1.163). Catalysed by demethylmenaquinone methyltransferase / 2-methoxy-6-polyprenyl-1,4-benzoquinol methylase: ubiE.
  trans-Cinnamate <=> cis-3-(3-Carboxyethenyl)-3,5-cyclohexadiene-1,2-diol. trans-Cinnamate + Oxygen + NADH + H+ <=> cis-3-(3-Carboxyethenyl)-3,5-cyclohexadiene-1,2-diol + NAD+ (R06783, EC 1.14.12.19). Catalysed by 3-phenylpropionate/trans-cinnamate dioxygenase ferredoxin component: PKB_3013.
  Coproporphyrin III <=> Fe-coproporphyrin III. Fe-coproporphyrin III + 2 H+ <=> Coproporphyrin III + Fe2+ (R11329, EC 4.99.1.9). Catalysed by protoporphyrin/coproporphyrin ferrochelatase: hemh1, hemh3.
  L-Formylkynurenine <=> L-Kynurenine. L-Formylkynurenine + H2O <=> Formate + L-Kynurenine (R01959, EC 3.5.1.9). Catalysed by arylformamidase: PKB_3255, PKB_3603.
  Oxaloacetate <=> L-Aspartate. L-Aspartate + 2-Oxoglutarate <=> Oxaloacetate + L-Glutamate (R00355, EC 2.6.1.1). Catalysed by aspartate aminotransferase: phhC.
  Pyruvate <=> L-Alanine. L-Alanine + 2-Oxoglutarate <=> Pyruvate + L-Glutamate (R00258, EC 2.6.1.2). Catalysed by alanine-synthesizing transaminase: alaA (PKB_3644).
  Anthraniloyl-CoA <=> 2-Methylquinolin-4-ol. Anthraniloyl-CoA + 2 Malonyl-CoA <=> 2-Methylquinolin-4-ol + 3 CO2 + 3 CoA (R12049, EC 2.3.1.-). Catalysed by acyl carrier protein: PKB_3735.
  Indoleglycerol phosphate <=> Indole. Indoleglycerol phosphate <=> Indole + D-Glyceraldehyde 3-phosphate (R02340, EC 4.2.1.20). Catalysed by tryptophan synthase alpha chain: trpA; tryptophan synthase beta chain: trpB.
  Acetate <=> Acetyl-CoA. ATP + Acetate + CoA <=> AMP + Diphosphate + Acetyl-CoA (R00235, EC 6.2.1.1). Catalysed by acetyl-CoA synthetase: acsA1 (PKB_1583), PKB_3135, acsA (PKB_4231), acsA2 (PKB_4953).
  2-Aminomuconate semialdehyde <=> 2-Aminomuconate. 2-Aminomuconate semialdehyde + NAD+ + H2O <=> 2-Aminomuconate + H+ + NADH (R03889, EC 1.2.1.32). Catalysed by aminomuconate-semialdehyde/2-hydroxymuconate-6-semialdehyde dehydrogenase: amnc1, amnc3.
  5,10-Methylenetetrahydrofolate <=> 5-Methyltetrahydrofolate. 5-Methyltetrahydrofolate + NAD+ <=> 5,10-Methylenetetrahydrofolate + NADH + H+ (R07168, EC 1.5.1.54). Catalysed by methylenetetrahydrofolate reductase (NADH): metF (PKB_5375).
  D-Glyceraldehyde 3-phosphate <=> 3-Phospho-D-glycerate. D-Glyceraldehyde 3-phosphate + NADP+ + H2O <=> 3-Phospho-D-glycerate + NADPH + H+ (R01058, EC 1.2.1.9). Catalysed by glyceraldehyde-3-phosphate dehydrogenase (NADP+): PKB_5068.
  5-Aminopentanal <=> 5-Aminopentanoate. 5-Aminopentanal + NAD+ + H2O <=> 5-Aminopentanoate + NADH + H+ (R12215, EC 1.2.1.19). Catalysed by aminobutyraldehyde dehydrogenase: prr1 (PKB_1111), prr3 (PKB_1116), prr5 (PKB_1908).
  Thiamin monophosphate <=> Thiamine. Thiamin monophosphate + H2O <=> Thiamine + Orthophosphate (R02135, EC 3.1.3.100). Catalysed by ribosome biogenesis GTPase / thiamine phosphate phosphatase: rsgA (PKB_5264).
  UDP-N-acetyl-alpha-D-glucosamine <=> UDP-2-acetamido-4-dehydro-2,6-dideoxyglucose. UDP-N-acetyl-alpha-D-glucosamine <=> UDP-2-acetamido-4-dehydro-2,6-dideoxyglucose + H2O (R10266, EC 4.2.1.135). Catalysed by UDP-N-acetylglucosamine 4,6-dehydratase: wbpM (PKB_3895).
  2-trans,6-trans-Farnesal <=> Farnesoic acid. 2-trans,6-trans-Farnesal + NAD+ + H2O <=> Farnesoic acid + NADH + H+ (R08146, EC 1.2.1.3). Catalysed by aldehyde dehydrogenase (NAD+): PKB_0125, dhas5.
  L-Threonine <=> 2-Oxobutanoate. L-Threonine <=> 2-Oxobutanoate + Ammonia (R00996, EC 4.3.1.19). Catalysed by threonine dehydratase: ilva1, PKB_3982, ilva3; L-serine/L-threonine ammonia-lyase: Sdsl.
  L-Cystathionine <=> L-Cysteine. L-Cystathionine + H2O <=> L-Cysteine + Ammonia + 2-Oxobutanoate (R01001, EC 4.4.1.1). Catalysed by cystathionine gamma-lyase: metC (PKB_0419).
  7,8-Dihydroneopterin 3'-triphosphate <=> 6-Pyruvoyltetrahydropterin. 7,8-Dihydroneopterin 3'-triphosphate <=> 6-Pyruvoyltetrahydropterin + Triphosphate (R04286, EC 4.2.3.12). Catalysed by 6-pyruvoyltetrahydropterin/6-carboxytetrahydropterin synthase: PKB_3417.
  Ammonia <=> L-Glutamine. ATP + L-Glutamate + Ammonia <=> ADP + Orthophosphate + L-Glutamine (R00253, EC 6.3.1.2). Catalysed by glutamine synthetase: PKB_0131, PKB_0142, PKB_0520, PKB_1628, PKB_2193, PKB_2320, glnA (PKB_5411), spuB (PKB_5594), puuA (PKB_5596).
  Propanoyl-CoA <=> Propenoyl-CoA. Electron-transferring flavoprotein + Propanoyl-CoA <=> Reduced electron-transferring flavoprotein + Propenoyl-CoA (R04432, EC 1.3.8.1). Catalysed by butyryl-CoA dehydrogenase: mmgC.
  3-Oxopropanoate <=> Acetyl-CoA. 3-Oxopropanoate + CoA + NAD+ <=> Acetyl-CoA + CO2 + NADH + H+ (R00705, EC 1.2.1.18, 1.2.1.27). Catalysed by malonate-semialdehyde dehydrogenase (acetylating) / methylmalonate-semialdehyde dehydrogenase: PKB_2616, iolA2 (PKB_5748).
  3-Oxopropanoate <=> Acetyl-CoA. 3-Oxopropanoate + CoA + NADP+ <=> Acetyl-CoA + CO2 + NADPH + H+ (R00706, EC 1.2.1.18). Catalysed by malonate-semialdehyde dehydrogenase (acetylating) / methylmalonate-semialdehyde dehydrogenase: PKB_2616, iolA2.
